Lactobacillus casei BL23 (Tjmoutinho/Lactobacillus): beta-Alanine metabolism
Organism: Lacticaseibacillus casei BL23
3 reactions and 4 genes.
The model file names no subsystems; reactions are grouped by the subsystem or pathway that their identifiers have in BiGG, VMH, KEGG or MetaCyc, so a group may be only a fragment of its pathway.

reaction | equation | compartment | EC | gene rule | PMID
N-Acetyl-beta-alanine amidohydrolase | H2O + N-Acetyl-beta-alanine <=> Acetate + beta-Alanine | cytosol | 3.5.1.21 | 543734_._4_._peg_._1929 or 543734_._4_._peg_._275 | -
3-aminopropanal:NAD+ oxidoreductase | NADH + 2 H+ + beta-Alanine <=> H2O + NAD + 3-Aminopropanal | cytosol | 1.2.1.-, 1.2.1.19, 1.2.1.3 | 543734_._4_._peg_._2479 | -
beta-alanyl-CoA ammonia-lyase (acryloyl-CoA-forming) | beta-Alanyl-CoA <=> NH3 + Acrylyl-CoA | cytosol | 4.3.1.6 | 543734_._4_._peg_._2888 | -

Genes: 543734_._4_._peg_._1929, 543734_._4_._peg_._275, 543734_._4_._peg_._2888, 543734_._4_._peg_._2479